Microbial metabolism in diverse environments - Stenotrophomonas aracearum
KEGG pathway sarc01120
Organism: Stenotrophomonas aracearum (Prokaryotes > Bacteria > other Gammaproteobacteria > Stenotrophomonas)
Genes are placed on KEGG's reference pathway by orthology. The organism may not use every step.
Only part of this genome's gene assignments is listed here.
Class: Pathway map

Pentose phosphate pathway, oxidative phase, glucose-6P => ribulose-5P (module M00006, complete in this genome)
Step 1: beta-D-Glucose 6-phosphate <=> D-Glucono-1,5-lactone 6-phosphate. beta-D-Glucose 6-phosphate + NADP+ <=> D-Glucono-1,5-lactone 6-phosphate + NADPH + H+ (R02736, EC 1.1.1.363, 1.1.1.49). Catalysed by glucose-6-phosphate 1-dehydrogenase: zwf (PDM28_07505). Alternatively: beta-D-Glucose 6-phosphate + NAD+ <=> D-Glucono-1,5-lactone 6-phosphate + NADH + H+ (R10907, EC 1.1.1.363). Catalysed by glucose-6-phosphate 1-dehydrogenase: zwf.
Step 2: D-Glucono-1,5-lactone 6-phosphate <=> 6-Phospho-D-gluconate. D-Glucono-1,5-lactone 6-phosphate + H2O <=> 6-Phospho-D-gluconate (R02035, EC 3.1.1.31). Catalysed by 6-phosphogluconolactonase: pgl (PDM28_07495).
Step 3: 6-Phospho-D-gluconate <=> D-Ribulose 5-phosphate. 6-Phospho-D-gluconate + NADP+ <=> D-Ribulose 5-phosphate + CO2 + NADPH + H+ (R01528, EC 1.1.1.44). Catalysed by 6-phosphogluconate dehydrogenase: gnd (PDM28_16125). Alternatively: 6-Phospho-D-gluconate + NAD+ <=> D-Ribulose 5-phosphate + CO2 + NADH + H+ (R10221, EC 1.1.1.343). Catalysed by 6-phosphogluconate dehydrogenase: gnd.

Methylcitrate cycle (module M00982, complete in this genome)
Step 1: Oxaloacetate + Propanoyl-CoA <=> 2-Methylcitrate. 2-Methylcitrate + CoA <=> Propanoyl-CoA + Oxaloacetate + H2O (R00931, EC 2.3.3.5). Catalysed by 2-methylcitrate synthase: prpC (PDM28_14175).
Step 2: 2-Methylcitrate <=> 2-Methyl-trans-aconitate. 2-Methylcitrate <=> 2-Methyl-trans-aconitate + H2O (R11263, EC 4.2.1.117). Catalysed by 2-methylcitrate dehydratase (2-methyl-trans-aconitate forming): acnD (PDM28_14170).
Step 3: 2-Methyl-trans-aconitate <=> (Z)-But-2-ene-1,2,3-tricarboxylate (R11264, EC 5.3.3.-). Catalysed by 2-methylaconitate isomerase: prpF (PDM28_14165).
Step 4: (Z)-But-2-ene-1,2,3-tricarboxylate <=> (2S,3R)-3-Hydroxybutane-1,2,3-tricarboxylate. (2S,3R)-3-Hydroxybutane-1,2,3-tricarboxylate <=> (Z)-But-2-ene-1,2,3-tricarboxylate + H2O (R04425, EC 4.2.1.99). Catalysed by aconitate hydratase 2 / 2-methylisocitrate dehydratase: acnB (PDM28_08530); aconitate hydratase A / 2-methylisocitrate dehydratase: acnA (PDM28_08515).
Step 5: (2S,3R)-3-Hydroxybutane-1,2,3-tricarboxylate <=> Succinate. (2S,3R)-3-Hydroxybutane-1,2,3-tricarboxylate <=> Pyruvate + Succinate (R00409, EC 4.1.3.30). Catalysed by isocitrate/methylisocitrate lyase: aceA (PDM28_01320); methylisocitrate lyase: prpB (PDM28_14180).
Step 6: Succinate <=> Fumarate. Quinone + Succinate <=> Hydroquinone + Fumarate (R02164, EC 1.3.5.1). Catalysed by succinate dehydrogenase flavoprotein subunit: sdhA (PDM28_07535); succinate dehydrogenase iron-sulfur subunit: PDM28_07540; succinate dehydrogenase cytochrome b subunit: sdhC (PDM28_07525); succinate dehydrogenase membrane anchor subunit: sdhD (PDM28_07530).
Step 7: Fumarate <=> (S)-Malate. Reaction R01082.
Step 8: (S)-Malate <=> Oxaloacetate. (S)-Malate + Quinone <=> Oxaloacetate + Hydroquinone (R00361, EC 1.1.5.4). Catalysed by malate dehydrogenase (quinone): mqo (PDM28_05645).

Pentose phosphate pathway, non-oxidative phase, fructose-6P => ribose-5P (module M00007, complete in this genome)
Step 1: D-Fructose 6-phosphate + D-Glyceraldehyde 3-phosphate <=> D-Erythrose 4-phosphate + D-Xylulose 5-phosphate (R01067, EC 2.2.1.1). Catalysed by transketolase: tkt (PDM28_15150).
Step 2: D-Erythrose 4-phosphate + D-Fructose 6-phosphate <=> Sedoheptulose 7-phosphate + D-Glyceraldehyde 3-phosphate. Reaction R08575.
Step 3: Sedoheptulose 7-phosphate + D-Glyceraldehyde 3-phosphate <=> D-Ribose 5-phosphate + D-Xylulose 5-phosphate (R01641, EC 2.2.1.1). Catalysed by transketolase: tkt.
Step 4: D-Xylulose 5-phosphate <=> D-Ribulose 5-phosphate. D-Ribulose 5-phosphate <=> D-Xylulose 5-phosphate (R01529, EC 5.1.3.1). Catalysed by ribulose-phosphate 3-epimerase: rpe (PDM28_17560).
Step 5: D-Ribulose 5-phosphate <=> D-Ribose 5-phosphate. D-Ribose 5-phosphate <=> D-Ribulose 5-phosphate (R01056, EC 5.3.1.6). Catalysed by ribose 5-phosphate isomerase A: rpiA (PDM28_15365).

Pentose phosphate pathway (Pentose phosphate cycle) (module M00004, partly present)
Step 1: beta-D-Glucose 6-phosphate <=> D-Glucono-1,5-lactone 6-phosphate. Reaction R02736 (zwf), as in step 1 of module M00006. Alternatively: Reaction R10907 (zwf), as in step 1 of module M00006.
Step 2: D-Glucono-1,5-lactone 6-phosphate <=> 6-Phospho-D-gluconate. Reaction R02035 (pgl), as in step 2 of module M00006.
Step 3: 6-Phospho-D-gluconate <=> D-Ribulose 5-phosphate. Reaction R01528 (gnd), as in step 3 of module M00006. Alternatively: Reaction R10221 (gnd), as in step 3 of module M00006.
Step 4: D-Ribulose 5-phosphate <=> D-Xylulose 5-phosphate. Reaction R01529 (rpe), as in step 4 of module M00007.
Step 5: From the product of step 3: D-Ribulose 5-phosphate <=> D-Ribose 5-phosphate. Reaction R01056 (rpiA), as in step 5 of module M00007.
Step 6: D-Ribose 5-phosphate + D-Xylulose 5-phosphate <=> Sedoheptulose 7-phosphate + D-Glyceraldehyde 3-phosphate. Reaction R01641 (tkt), as in step 3 of module M00007.
Step 7: Sedoheptulose 7-phosphate + D-Glyceraldehyde 3-phosphate <=> D-Erythrose 4-phosphate + D-Fructose 6-phosphate. Reaction R08575.
Step 8: D-Erythrose 4-phosphate + D-Xylulose 5-phosphate <=> D-Fructose 6-phosphate + D-Glyceraldehyde 3-phosphate. Reaction R01067 (tkt), as in step 1 of module M00007.
Step 9: D-Fructose 6-phosphate <=> alpha-D-Glucose 6-phosphate. alpha-D-Glucose 6-phosphate <=> D-Fructose 6-phosphate (R13199, EC 5.3.1.9). Catalysed by glucose-6-phosphate isomerase: pgi (PDM28_07455).
Step 10: alpha-D-Glucose 6-phosphate <=> beta-D-Glucose 6-phosphate (R02739, EC 5.1.3.15, 5.3.1.9). Catalysed by glucose-6-phosphate 1-epimerase: PDM28_19060; glucose-6-phosphate isomerase: pgi.

Reductive pentose phosphate cycle (Calvin cycle) (module M00165, partly present)
Step 1: CO2 + D-Ribulose 1,5-bisphosphate <=> 3-Phospho-D-glycerate. Reaction R00024.
Step 2: 3-Phospho-D-glycerate <=> 3-Phospho-D-glyceroyl phosphate. Reaction R01512.
Step 3: 3-Phospho-D-glyceroyl phosphate <=> D-Glyceraldehyde 3-phosphate. D-Glyceraldehyde 3-phosphate + Orthophosphate + NAD+ <=> 3-Phospho-D-glyceroyl phosphate + NADH + H+ (R01061, EC 1.2.1.12). Catalysed by glyceraldehyde 3-phosphate dehydrogenase (phosphorylating): gap (PDM28_15110).
Step 4: D-Glyceraldehyde 3-phosphate <=> Glycerone phosphate (R01015, EC 5.3.1.1). Catalysed by triosephosphate isomerase (TIM): tpiA (PDM28_13185).
Step 5: D-Glyceraldehyde 3-phosphate + Glycerone phosphate <=> D-Fructose 1,6-bisphosphate. Reaction R01068.
Step 6: D-Fructose 1,6-bisphosphate <=> D-Fructose 6-phosphate. D-Fructose 1,6-bisphosphate + H2O <=> D-Fructose 6-phosphate + Orthophosphate (R00762, EC 3.1.3.11). Catalysed by fructose-1,6-bisphosphatase I: PDM28_00385.
Step 7: D-Fructose 6-phosphate + D-Glyceraldehyde 3-phosphate <=> D-Erythrose 4-phosphate + D-Xylulose 5-phosphate. Reaction R01067 (tkt), as in step 1 of module M00007.
Step 8: D-Erythrose 4-phosphate + Glycerone phosphate <=> Sedoheptulose 1,7-bisphosphate. Reaction R01829.
Step 9: From the product of step 7: D-Erythrose 4-phosphate + D-Fructose 6-phosphate <=> Sedoheptulose 7-phosphate + D-Glyceraldehyde 3-phosphate. Reaction R08575.
Step 10: From the product of step 8: Sedoheptulose 1,7-bisphosphate <=> Sedoheptulose 7-phosphate. Reaction R01845.
Step 11: Sedoheptulose 7-phosphate + D-Glyceraldehyde 3-phosphate <=> D-Ribose 5-phosphate + D-Xylulose 5-phosphate. Reaction R01641 (tkt), as in step 3 of module M00007.
Step 12: D-Ribose 5-phosphate <=> D-Ribulose 5-phosphate. Reaction R01056 (rpiA), as in step 5 of module M00007.
Step 13: From the product of step 11: D-Xylulose 5-phosphate <=> D-Ribulose 5-phosphate. Reaction R01529 (rpe), as in step 4 of module M00007.
Step 14: D-Ribulose 5-phosphate <=> D-Ribulose 1,5-bisphosphate. Reaction R01523.

Further reactions
* Acetyl-CoA <=> Malonyl-CoA. ATP + Acetyl-CoA + HCO3- <=> ADP + Orthophosphate + Malonyl-CoA (R00742, EC 6.4.1.2). Catalysed by acetyl-CoA carboxylase, biotin carboxylase subunit: accC (PDM28_17170); acetyl-CoA carboxylase carboxyl transferase subunit beta: accD (PDM28_13210); acetyl-CoA carboxylase biotin carboxyl carrier protein: accB (PDM28_17165).
* 3-Hydroxypropionyl-CoA <=> Propenoyl-CoA. 3-Hydroxypropionyl-CoA <=> Propenoyl-CoA + H2O (R03045, EC 4.2.1.17). Catalysed by 3-hydroxyacyl-CoA dehydrogenase / enoyl-CoA hydratase / 3-hydroxybutyryl-CoA epimerase: PDM28_13970.
* Propenoyl-CoA <=> Propanoyl-CoA. Propanoyl-CoA + NADP+ <=> Propenoyl-CoA + NADPH + H+ (R00919, EC 1.3.1.-). Catalysed by acrylyl-CoA reductase (NADPH): PDM28_02395, PDM28_14125.
* Crotonoyl-CoA <=> (S)-3-Hydroxybutanoyl-CoA. (S)-3-Hydroxybutanoyl-CoA <=> Crotonoyl-CoA + H2O (R03026, EC 4.2.1.17). Catalysed by 3-hydroxyacyl-CoA dehydrogenase / enoyl-CoA hydratase / 3-hydroxybutyryl-CoA epimerase: PDM28_13970.
* (S)-3-Hydroxybutanoyl-CoA <=> Acetoacetyl-CoA. (S)-3-Hydroxybutanoyl-CoA + NAD+ <=> Acetoacetyl-CoA + NADH + H+ (R01975, EC 1.1.1.35). Catalysed by 3-hydroxyacyl-CoA dehydrogenase / enoyl-CoA hydratase / 3-hydroxybutyryl-CoA epimerase: PDM28_13970.
* Pyruvate <=> Phosphoenolpyruvate. ATP + Pyruvate + H2O <=> AMP + Phosphoenolpyruvate + Orthophosphate (R00199, EC 2.7.9.2). Catalysed by pyruvate, water dikinase: ppsA (PDM28_11145).
* Phosphoenolpyruvate <=> Oxaloacetate. Orthophosphate + Oxaloacetate <=> H2O + Phosphoenolpyruvate + CO2 (R00345, EC 4.1.1.31). Catalysed by phosphoenolpyruvate carboxylase: ppc (PDM28_03450).
* Succinate <=> Succinyl-CoA. ATP + Succinate + CoA <=> ADP + Orthophosphate + Succinyl-CoA (R00405, EC 6.2.1.5). Catalysed by succinyl-CoA synthetase alpha subunit: sucD (PDM28_14830); succinyl-CoA synthetase beta subunit: sucC (PDM28_14835).
* Isocitrate <=> cis-Aconitate. Isocitrate <=> cis-Aconitate + H2O (R01900, EC 4.2.1.3). Catalysed by aconitate hydratase 2 / 2-methylisocitrate dehydratase: acnB; aconitate hydratase A / 2-methylisocitrate dehydratase: acnA.
* cis-Aconitate <=> Citrate. Citrate <=> cis-Aconitate + H2O (R01325, EC 4.2.1.3). Catalysed by aconitate hydratase 2 / 2-methylisocitrate dehydratase: acnB; aconitate hydratase A / 2-methylisocitrate dehydratase: acnA.
* Oxaloacetate + Acetyl-CoA <=> Citrate. Citrate + CoA <=> Acetyl-CoA + H2O + Oxaloacetate (R00351, EC 2.3.3.1, 2.3.3.5). Catalysed by citrate synthase: PDM28_15250; 2-methylcitrate synthase: prpC.
* 2-Oxoglutarate <=> L-Glutamate. L-Glutamate + NADP+ + H2O <=> 2-Oxoglutarate + Ammonia + NADPH + H+ (R00248, EC 1.4.1.13). Catalysed by glutamate synthase (NADPH) large chain: gltB (PDM28_00675).
* Glycine <=> L-Serine. 5,10-Methylenetetrahydrofolate + Glycine + H2O <=> Tetrahydrofolate + L-Serine (R00945, EC 2.1.2.1). Catalysed by glycine hydroxymethyltransferase: PDM28_03230.
* 2-Phospho-D-glycerate <=> Phosphoenolpyruvate. 2-Phospho-D-glycerate <=> Phosphoenolpyruvate + H2O (R00658, EC 4.2.1.11). Catalysed by enolase 1/2/3: eno (PDM28_07210).
* 5-Carboxy-2-pentenoyl-CoA <=> (3S)-3-Hydroxyadipyl-CoA. 5-Carboxy-2-pentenoyl-CoA + H2O <=> (3S)-3-Hydroxyadipyl-CoA (R06942, EC 4.2.1.17). Catalysed by 3-hydroxyacyl-CoA dehydrogenase / enoyl-CoA hydratase / 3-hydroxybutyryl-CoA epimerase: PDM28_13970.
* (3S)-3-Hydroxyadipyl-CoA <=> 3-Oxoadipyl-CoA. (3S)-3-Hydroxyadipyl-CoA + NAD+ <=> 3-Oxoadipyl-CoA + NADH + H+ (R06941, EC 1.1.1.35). Catalysed by 3-hydroxyacyl-CoA dehydrogenase / enoyl-CoA hydratase / 3-hydroxybutyryl-CoA epimerase: PDM28_13970.
* Acetate <=> Acetyl-CoA. ATP + Acetate + CoA <=> AMP + Diphosphate + Acetyl-CoA (R00235, EC 6.2.1.1). Catalysed by acetyl-CoA synthetase: acs (PDM28_18860).
* 10-Formyltetrahydrofolate <=> 5,10-Methenyltetrahydrofolate. 5,10-Methenyltetrahydrofolate + H2O <=> 10-Formyltetrahydrofolate + H+ (R01655, EC 3.5.4.9). Catalysed by methylenetetrahydrofolate dehydrogenase (NADP+) / methenyltetrahydrofolate cyclohydrolase: folD (PDM28_08110).
* 5,10-Methenyltetrahydrofolate <=> 5,10-Methylenetetrahydrofolate. 5,10-Methylenetetrahydrofolate + NADP+ <=> 5,10-Methenyltetrahydrofolate + NADPH (R01220, EC 1.5.1.5). Catalysed by methylenetetrahydrofolate dehydrogenase (NADP+) / methenyltetrahydrofolate cyclohydrolase: folD.
* 5,10-Methylenetetrahydrofolate <=> 5-Methyltetrahydrofolate. 5-Methyltetrahydrofolate + NAD+ <=> 5,10-Methylenetetrahydrofolate + NADH + H+ (R07168, EC 1.5.1.54). Catalysed by methylenetetrahydrofolate reductase (NADH): metF (PDM28_03420).
* L-Aspartate <=> 4-Phospho-L-aspartate. ATP + L-Aspartate <=> ADP + 4-Phospho-L-aspartate (R00480, EC 2.7.2.4). Catalysed by bifunctional aspartokinase / homoserine dehydrogenase 1: thrA (PDM28_08220).
* D-Fructose 6-phosphate <=> D-Fructose 1,6-bisphosphate. ATP + D-Fructose 6-phosphate <=> ADP + D-Fructose 1,6-bisphosphate (R00756, EC 2.7.1.11). Catalysed by ATP-dependent phosphofructokinase / diphosphate-dependent phosphofructokinase: PDM28_15455.
* 6-Phospho-D-gluconate <=> 2-Dehydro-3-deoxy-6-phospho-D-gluconate. 6-Phospho-D-gluconate <=> 2-Dehydro-3-deoxy-6-phospho-D-gluconate + H2O (R02036, EC 4.2.1.12). Catalysed by phosphogluconate dehydratase: edd (PDM28_07490).
* (S)-Malate <=> Glyoxylate. (S)-Malate + CoA <=> Acetyl-CoA + H2O + Glyoxylate (R00472, EC 2.3.3.9). Catalysed by malate synthase: aceB (PDM28_01315).
* Pyruvate <=> Phosphoenolpyruvate. ATP + Pyruvate <=> ADP + Phosphoenolpyruvate (R00200, EC 2.7.1.40). Catalysed by pyruvate kinase: pyk (PDM28_15090).
* Pyruvate <=> Acetyl-CoA. Pyruvate + CoA + NAD+ <=> Acetyl-CoA + CO2 + NADH + H+ (R00209, EC 1.2.1.104). Catalysed by pyruvate dehydrogenase E1 component: aceE (PDM28_02295); dihydrolipoyl dehydrogenase: lpdA (PDM28_09370), lpdA (PDM28_12140), lpdA (PDM28_16485); pyruvate dehydrogenase E2 component (dihydrolipoyllysine-residue acetyltransferase): aceF (PDM28_16495).
* L-Glutamate <=> L-Glutamine. 2 L-Glutamate + NADP+ <=> L-Glutamine + 2-Oxoglutarate + NADPH + H+ (R00114, EC 1.4.1.13). Catalysed by glutamate synthase (NADPH) large chain: gltB.
* 2-Oxoglutarate <=> Succinyl-CoA. 2-Oxoglutarate + CoA + NAD+ <=> Succinyl-CoA + CO2 + NADH + H+ (R08549, EC 1.2.1.105). Catalysed by dihydrolipoyl dehydrogenase: lpdA; 2-oxoglutarate dehydrogenase E2 component (dihydrolipoamide succinyltransferase): sucB (PDM28_12135).
* L-Glutamate <=> L-Glutamyl-tRNA(Glu). tRNA(Glu) + L-Glutamate + ATP <=> L-Glutamyl-tRNA(Glu) + Diphosphate + AMP (R05578, EC 6.1.1.17). Catalysed by glutamyl-tRNA synthetase: gltX (PDM28_06155).
* L-Glutamyl-tRNA(Glu) <=> (S)-4-Amino-5-oxopentanoate. L-Glutamyl-tRNA(Glu) + NADPH + H+ <=> (S)-4-Amino-5-oxopentanoate + tRNA(Glu) + NADP+ (R04109, EC 1.2.1.70). Catalysed by glutamyl-tRNA reductase: hemA (PDM28_03845).
* (S)-4-Amino-5-oxopentanoate <=> 5-Aminolevulinate. 5-Aminolevulinate <=> (S)-4-Amino-5-oxopentanoate (R02272, EC 5.4.3.8). Catalysed by glutamate-1-semialdehyde 2,1-aminomutase: hemL (PDM28_15390).
* 5-Aminolevulinate <=> Porphobilinogen. 2 5-Aminolevulinate <=> Porphobilinogen + 2 H2O (R00036, EC 4.2.1.24). Catalysed by porphobilinogen synthase: hemB (PDM28_18220).
* Porphobilinogen <=> Hydroxymethylbilane. 4 Porphobilinogen + H2O <=> Hydroxymethylbilane + 4 Ammonia (R00084, EC 2.5.1.61). Catalysed by hydroxymethylbilane synthase: hemC (PDM28_16540).
* Isocitrate <=> Glyoxylate. Isocitrate <=> Succinate + Glyoxylate (R00479, EC 4.1.3.1). Catalysed by isocitrate/methylisocitrate lyase: aceA.
* 3-Phospho-D-glycerate <=> 3-Phosphonooxypyruvate. 3-Phospho-D-glycerate + NAD+ <=> 3-Phosphonooxypyruvate + NADH + H+ (R01513, EC 1.1.1.95). Catalysed by D-3-phosphoglycerate dehydrogenase / 2-oxoglutarate reductase: serA (PDM28_08375).
* D-Fructose 6-phosphate <=> D-Fructose 1,6-bisphosphate. Diphosphate + D-Fructose 6-phosphate <=> Orthophosphate + D-Fructose 1,6-bisphosphate (R00764, EC 2.7.1.90). Catalysed by ATP-dependent phosphofructokinase / diphosphate-dependent phosphofructokinase: PDM28_15455.
* L-Serine <=> 5,10-Methylenetetrahydromethanopterin. L-Serine + 5,6,7,8-Tetrahydromethanopterin <=> 5,10-Methylenetetrahydromethanopterin + Glycine + H2O (R09099, EC 2.1.2.1). Catalysed by glycine hydroxymethyltransferase: PDM28_03230.
* 2-Phospho-D-glycerate <=> 3-Phospho-D-glycerate (R01518, EC 5.4.2.11). Catalysed by 2,3-bisphosphoglycerate-dependent phosphoglycerate mutase: gpmA (PDM28_06110).
* alpha-D-Glucose 6-phosphate <=> beta-D-Fructose 6-phosphate (R02740, EC 5.3.1.9). Catalysed by glucose-6-phosphate isomerase: pgi.
* Homogentisate <=> 4-Maleylacetoacetate. Homogentisate + Oxygen <=> 4-Maleylacetoacetate (R02519, EC 1.13.11.5). Catalysed by homogentisate 1,2-dioxygenase: hmgA (PDM28_17625).
* 4-Maleylacetoacetate <=> 4-Fumarylacetoacetate (R03181, EC 5.2.1.2). Catalysed by maleylacetoacetate isomerase: maiA (PDM28_02800).
* S-Formylglutathione <=> Formate. S-Formylglutathione + H2O <=> Formate + Glutathione (R00527, EC 3.1.2.12). Catalysed by S-formylglutathione hydrolase: fghA (PDM28_15855).
* 2-Dehydro-3-deoxy-D-gluconate <=> (4S)-4,6-Dihydroxy-2,5-dioxohexanoate. 2-Dehydro-3-deoxy-D-gluconate + NAD+ <=> (4S)-4,6-Dihydroxy-2,5-dioxohexanoate + NADH + H+ (R01542, EC 1.1.1.127). Catalysed by 2-dehydro-3-deoxy-D-gluconate 5-dehydrogenase: kduD (PDM28_00510).
* 3-Hydroxypimeloyl-CoA <=> 3-Oxopimeloyl-CoA. 3-Hydroxypimeloyl-CoA + NAD+ <=> 3-Oxopimeloyl-CoA + NADH + H+ (R05305, EC 1.1.1.35). Catalysed by 3-hydroxyacyl-CoA dehydrogenase / enoyl-CoA hydratase / 3-hydroxybutyryl-CoA epimerase: PDM28_13970.
* Urea <=> HCO3- + Ammonia. Urea + 2 H2O <=> HCO3- + 2 Ammonia (R13420, EC 3.5.1.5). Catalysed by urease subunit alpha: ureC (PDM28_00210); urease subunit gamma: ureA (PDM28_00220).
* 3'-Phosphoadenylyl sulfate <=> Adenylyl sulfate. 3'-Phosphoadenylyl sulfate + H2O <=> Adenylyl sulfate + Orthophosphate (R00508, EC 3.1.3.7). Catalysed by 3'(2'), 5'-bisphosphate nucleotidase: cysQ (PDM28_14425).
* D-Glucose 1-phosphate <=> UDP-glucose. UTP + D-Glucose 1-phosphate <=> Diphosphate + UDP-glucose (R00289, EC 2.7.7.9). Catalysed by UTP--glucose-1-phosphate uridylyltransferase: galU (PDM28_08045).
* Ethanol <=> Acetaldehyde. Ethanol + NADP+ <=> Acetaldehyde + NADPH + H+ (R00746, EC 1.1.1.2). Catalysed by alcohol dehydrogenase (NADP+): PDM28_15910.
* beta-D-Glucose <=> beta-D-Glucose 6-phosphate. ATP + beta-D-Glucose <=> ADP + beta-D-Glucose 6-phosphate (R01600, EC 2.7.1.2). Catalysed by glucokinase: glk (PDM28_07500).
* alpha-D-Glucose <=> alpha-D-Glucose 6-phosphate. ATP + alpha-D-Glucose <=> ADP + alpha-D-Glucose 6-phosphate (R01786, EC 2.7.1.2). Catalysed by glucokinase: glk.
* D-Glucose 1-phosphate <=> alpha-D-Glucose 6-phosphate (R00959, EC 5.4.2.2). Catalysed by phosphomannomutase / phosphoglucomutase: PDM28_01885.
* Pyridoxamine <=> Pyridoxal. Pyridoxamine + H2O + Oxygen <=> Pyridoxal + Ammonia + Hydrogen peroxide (R01710, EC 1.4.3.5). Catalysed by pyridoxamine 5'-phosphate oxidase: pdxH (PDM28_14195).
* Pyridoxine <=> Pyridoxal. Pyridoxine + Oxygen <=> Pyridoxal + Hydrogen peroxide (R01711, EC 1.4.3.5). Catalysed by pyridoxamine 5'-phosphate oxidase: pdxH.
* L-Homoserine <=> O-Phospho-L-homoserine. ATP + L-Homoserine <=> ADP + O-Phospho-L-homoserine (R01771, EC 2.7.1.39). Catalysed by homoserine kinase: PDM28_08225.
* O-Phospho-L-homoserine <=> L-Threonine. O-Phospho-L-homoserine + H2O <=> L-Threonine + Orthophosphate (R01466, EC 4.2.3.1). Catalysed by threonine synthase: thrC (PDM28_08230).
* L-Threonine <=> Glycine. L-Threonine <=> Glycine + Acetaldehyde (R00751, EC 4.1.2.48). Catalysed by threonine aldolase: ltaE (PDM28_09950).
* L-Homoserine <=> L-Aspartate 4-semialdehyde. L-Homoserine + NAD+ <=> L-Aspartate 4-semialdehyde + NADH + H+ (R01773, EC 1.1.1.3). Catalysed by bifunctional aspartokinase / homoserine dehydrogenase 1: thrA.
* L-Homoserine <=> L-Aspartate 4-semialdehyde. L-Homoserine + NADP+ <=> L-Aspartate 4-semialdehyde + NADPH + H+ (R01775, EC 1.1.1.3). Catalysed by bifunctional aspartokinase / homoserine dehydrogenase 1: thrA.
* L-Homoserine <=> O-Succinyl-L-homoserine. Succinyl-CoA + L-Homoserine <=> CoA + O-Succinyl-L-homoserine (R01777, EC 2.3.1.46). Catalysed by homoserine O-acetyltransferase/O-succinyltransferase: PDM28_12480.
* N-Succinyl-LL-2,6-diaminoheptanedioate <=> LL-2,6-Diaminoheptanedioate. N-Succinyl-LL-2,6-diaminoheptanedioate + H2O <=> Succinate + LL-2,6-Diaminoheptanedioate (R02734, EC 3.5.1.18). Catalysed by succinyl-diaminopimelate desuccinylase: dapE (PDM28_06490).
* LL-2,6-Diaminoheptanedioate <=> meso-2,6-Diaminoheptanedioate (R02735, EC 5.1.1.7). Catalysed by diaminopimelate epimerase: dapF (PDM28_16280).
* 3-Hydroxy-3-(4-methylpent-3-en-1-yl)glutaryl-CoA <=> 7-Methyl-3-oxo-6-octenoyl-CoA. 3-Hydroxy-3-(4-methylpent-3-en-1-yl)glutaryl-CoA <=> 7-Methyl-3-oxo-6-octenoyl-CoA + Acetate (R08090, EC 4.1.3.4). Catalysed by hydroxymethylglutaryl-CoA lyase: PDM28_08415.
* (2E)-5-Methylhexa-2,4-dienoyl-CoA <=> 3-Hydroxy-5-methylhex-4-enoyl-CoA. (2E)-5-Methylhexa-2,4-dienoyl-CoA + H2O <=> 3-Hydroxy-5-methylhex-4-enoyl-CoA (R08093, EC 4.2.1.17). Catalysed by 3-hydroxyacyl-CoA dehydrogenase / enoyl-CoA hydratase / 3-hydroxybutyryl-CoA epimerase: PDM28_13970.
* 3-Hydroxy-5-methylhex-4-enoyl-CoA <=> 5-Methyl-3-oxo-4-hexenoyl-CoA. 3-Hydroxy-5-methylhex-4-enoyl-CoA + NAD+ <=> 5-Methyl-3-oxo-4-hexenoyl-CoA + NADH + H+ (R08094, EC 1.1.1.35). Catalysed by 3-hydroxyacyl-CoA dehydrogenase / enoyl-CoA hydratase / 3-hydroxybutyryl-CoA epimerase: PDM28_13970.
* O-Phospho-L-serine <=> 3-Phosphonooxypyruvate. O-Phospho-L-serine + 2-Oxoglutarate <=> 3-Phosphonooxypyruvate + L-Glutamate (R04173, EC 2.6.1.52). Catalysed by phosphoserine aminotransferase: serC (PDM28_11675).
* 2,3,4,5-Tetrahydrodipicolinate <=> (2S,4S)-4-Hydroxy-2,3,4,5-tetrahydrodipicolinate. 2,3,4,5-Tetrahydrodipicolinate + NAD+ + H2O <=> (2S,4S)-4-Hydroxy-2,3,4,5-tetrahydrodipicolinate + NADH + H+ (R04198, EC 1.17.1.8). Catalysed by 4-hydroxy-tetrahydrodipicolinate reductase: dapB (PDM28_08440).
* 2,3,4,5-Tetrahydrodipicolinate <=> (2S,4S)-4-Hydroxy-2,3,4,5-tetrahydrodipicolinate. 2,3,4,5-Tetrahydrodipicolinate + NADP+ + H2O <=> (2S,4S)-4-Hydroxy-2,3,4,5-tetrahydrodipicolinate + NADPH + H+ (R04199, EC 1.17.1.8). Catalysed by 4-hydroxy-tetrahydrodipicolinate reductase: dapB.
* 2,3,4,5-Tetrahydrodipicolinate <=> N-Succinyl-2-L-amino-6-oxoheptanedioate. Succinyl-CoA + 2,3,4,5-Tetrahydrodipicolinate + H2O <=> CoA + N-Succinyl-2-L-amino-6-oxoheptanedioate (R04365, EC 2.3.1.117). Catalysed by 2,3,4,5-tetrahydropyridine-2,6-dicarboxylate N-succinyltransferase: dapD (PDM28_06475).
* N-Succinyl-LL-2,6-diaminoheptanedioate <=> N-Succinyl-2-L-amino-6-oxoheptanedioate. N-Succinyl-LL-2,6-diaminoheptanedioate + 2-Oxoglutarate <=> N-Succinyl-2-L-amino-6-oxoheptanedioate + L-Glutamate (R04475, EC 2.6.1.17). Catalysed by acetylornithine/N-succinyldiaminopimelate aminotransferase: PDM28_15405.

Modules complete in this genome
* Pentose phosphate pathway, oxidative phase, glucose-6P => ribulose-5P (M00006)
* Pentose phosphate pathway, non-oxidative phase, fructose-6P => ribose-5P (M00007)
* Entner-Doudoroff pathway, glucose-6P => glyceraldehyde-3P + pyruvate (M00008)
* Methylcitrate cycle (M00982)
